Aminoacyl-tRNA biosynthesis - Mycobacterium tuberculosis KZN 605
KEGG pathway mtz00970
Organism: Mycobacterium tuberculosis KZN 605 (Prokaryotes > Bacteria > Actinomycetota > Mycobacterium)
The steps and any description are KEGG's general ones. This genome's genes are matched to them by orthology.
Class: Genetic Information Processing > Translation

Reactions:
* L-Tyrosine => L-Tyrosyl-tRNA(Tyr). ATP + L-Tyrosine + tRNA(Tyr) <=> AMP + Diphosphate + L-Tyrosyl-tRNA(Tyr) (R02918, EC 6.1.1.1). Catalysed by tyrosyl-tRNA synthetase: TBXG_002288.
* L-Alanine => L-Alanyl-tRNA. ATP + L-Alanine + tRNA(Ala) <=> AMP + Diphosphate + L-Alanyl-tRNA (R03038, EC 6.1.1.7). Catalysed by alanyl-tRNA synthetase: TBXG_001405.
* L-Arginine => L-Arginyl-tRNA(Arg). ATP + L-Arginine + tRNA(Arg) <=> AMP + Diphosphate + L-Arginyl-tRNA(Arg) (R03646, EC 6.1.1.19). Catalysed by arginyl-tRNA synthetase: TBXG_002668.
* L-Asparaginyl-tRNA(Asn) => L-Aspartyl-tRNA(Asn). L-Asparaginyl-tRNA(Asn) + L-Glutamate + Orthophosphate + ADP <=> L-Aspartyl-tRNA(Asn) + L-Glutamine + ATP + H2O (R04212, EC 6.3.5.6). Catalysed by aspartyl-tRNA(Asn)/glutamyl-tRNA(Gln) amidotransferase subunit A: TBXG_000949; aspartyl-tRNA(Asn)/glutamyl-tRNA(Gln) amidotransferase subunit B: TBXG_000951; aspartyl-tRNA(Asn)/glutamyl-tRNA(Gln) amidotransferase subunit C: TBXG_000948.
* L-Cysteine => L-Cysteinyl-tRNA(Cys). ATP + L-Cysteine + tRNA(Cys) <=> AMP + Diphosphate + L-Cysteinyl-tRNA(Cys) (R03650, EC 6.1.1.16). Catalysed by cysteinyl-tRNA synthetase: TBXG_003594.
* Glutaminyl-tRNA => L-Glutamyl-tRNA(Gln). Glutaminyl-tRNA + L-Glutamate + Orthophosphate + ADP <=> L-Glutamyl-tRNA(Gln) + L-Glutamine + ATP + H2O (R03905, EC 6.3.5.7). Catalysed by aspartyl-tRNA(Asn)/glutamyl-tRNA(Gln) amidotransferase subunit A: TBXG_000949; aspartyl-tRNA(Asn)/glutamyl-tRNA(Gln) amidotransferase subunit B: TBXG_000951; aspartyl-tRNA(Asn)/glutamyl-tRNA(Gln) amidotransferase subunit C: TBXG_000948.
* Glycine => Glycyl-tRNA(Gly). ATP + Glycine + tRNA(Gly) <=> AMP + Diphosphate + Glycyl-tRNA(Gly) (R03654, EC 6.1.1.14). Catalysed by glycyl-tRNA synthetase: TBXG_001603.
* L-Histidine => L-Histidyl-tRNA(His). ATP + L-Histidine + tRNA(His) <=> AMP + Diphosphate + L-Histidyl-tRNA(His) (R03655, EC 6.1.1.21). Catalysed by histidyl-tRNA synthetase: TBXG_001380.
* L-Isoleucine => L-Isoleucyl-tRNA(Ile). ATP + L-Isoleucine + tRNA(Ile) <=> AMP + Diphosphate + L-Isoleucyl-tRNA(Ile) (R03656, EC 6.1.1.5). Catalysed by isoleucyl-tRNA synthetase: TBXG_002422.
* L-Leucine => L-Leucyl-tRNA. ATP + L-Leucine + tRNA(Leu) <=> AMP + Diphosphate + L-Leucyl-tRNA (R03657, EC 6.1.1.4). Catalysed by leucyl-tRNA synthetase: TBXG_000040.
* L-Lysine => L-Lysyl-tRNA. ATP + L-Lysine + tRNA(Lys) <=> AMP + Diphosphate + L-Lysyl-tRNA (R03658, EC 6.1.1.6). Catalysed by lysyl-tRNA synthetase, class II: TBXG_002335, TBXG_003611.
* L-Methionine => L-Methionyl-tRNA. ATP + L-Methionine + tRNA(Met) <=> AMP + Diphosphate + L-Methionyl-tRNA (R03659, EC 6.1.1.10). Catalysed by methionyl-tRNA synthetase: TBXG_002960.
* L-Methionyl-tRNA + 10-Formyltetrahydrofolate <=> Tetrahydrofolate + N-Formylmethionyl-tRNA (R03940, EC 2.1.2.9). Catalysed by methionyl-tRNA formyltransferase: TBXG_002553.
* L-Phenylalanine => L-Phenylalanyl-tRNA(Phe). ATP + L-Phenylalanine + tRNA(Phe) <=> AMP + Diphosphate + L-Phenylalanyl-tRNA(Phe) (R03660, EC 6.1.1.20). Catalysed by phenylalanyl-tRNA synthetase alpha chain: TBXG_002326; phenylalanyl-tRNA synthetase beta chain: TBXG_002325.
* L-Proline => L-Prolyl-tRNA(Pro). ATP + L-Proline + tRNA(Pro) <=> AMP + Diphosphate + L-Prolyl-tRNA(Pro) (R03661, EC 6.1.1.15). Catalysed by prolyl-tRNA synthetase: TBXG_001117.
* L-Serine => L-Seryl-tRNA(Ser). ATP + L-Serine + tRNA(Ser) <=> AMP + Diphosphate + L-Seryl-tRNA(Ser) (R03662, EC 6.1.1.11). Catalysed by seryl-tRNA synthetase: TBXG_003851.
* L-Threonine => L-Threonyl-tRNA(Thr). ATP + L-Threonine + tRNA(Thr) <=> AMP + Diphosphate + L-Threonyl-tRNA(Thr) (R03663, EC 6.1.1.3). Catalysed by threonyl-tRNA synthetase: TBXG_001346.
* L-Tryptophan => L-Tryptophanyl-tRNA(Trp). ATP + L-Tryptophan + tRNA(Trp) <=> AMP + Diphosphate + L-Tryptophanyl-tRNA(Trp) (R03664, EC 6.1.1.2). Catalysed by tryptophanyl-tRNA synthetase: TBXG_003366.
* L-Valine => L-Valyl-tRNA(Val). ATP + L-Valine + tRNA(Val) <=> AMP + Diphosphate + L-Valyl-tRNA(Val) (R03665, EC 6.1.1.9). Catalysed by valyl-tRNA synthetase: TBXG_001510.
* L-Aspartate => L-Aspartyl-tRNA(Asp). tRNA(Asp) + L-Aspartate + ATP <=> L-Aspartyl-tRNA(Asp) + Diphosphate + AMP (R05577, EC 6.1.1.12). Catalysed by aspartyl-tRNA synthetase: TBXG_001388.
* L-Glutamate => L-Glutamyl-tRNA(Glu). tRNA(Glu) + L-Glutamate + ATP <=> L-Glutamyl-tRNA(Glu) + Diphosphate + AMP (R05578, EC 6.1.1.17). Catalysed by glutamyl-tRNA synthetase: TBXG_000968.
* L-Serine => L-Seryl-tRNA(Sec). ATP + L-Serine + tRNA(Sec) <=> AMP + Diphosphate + L-Seryl-tRNA(Sec) (R08218, EC 6.1.1.11). Catalysed by seryl-tRNA synthetase: TBXG_003851.

Other genes on the map:
* TBXG_005036: tRNA-Ala [K14218]
* TBXG_005002: tRNA-Ala [K14218]
* TBXG_005014: tRNA-Ala [K14218]
* TBXG_005037: tRNA-Arg [K14219]
* TBXG_005023: tRNA-Arg [K14219]
* TBXG_005043: tRNA-Arg [K14219]
* TBXG_005033: tRNA-Arg [K14219]
* TBXG_005026: tRNA-Asn [K14220]
* TBXG_005012: tRNA-Asp [K14221]
* TBXG_005018: tRNA-Cys [K14222]
* TBXG_005035: tRNA-Gln [K14223]
* TBXG_005015: tRNA-Gln [K14223]
* TBXG_005016: tRNA-Glu [K14224]
* TBXG_005011: tRNA-Glu [K14224]
* TBXG_005019: tRNA-Gly [K14225]
* TBXG_005004: tRNA-Gly [K14225]
* TBXG_005024: tRNA-Gly [K14225]
* TBXG_005022: tRNA-His [K14226]
* TBXG_005001: tRNA-Ile [K14227]
* TBXG_005003: tRNA-Leu [K14228]
* TBXG_005034: tRNA-Leu [K14228]
* TBXG_005029: tRNA-Leu [K14228]
* TBXG_005032: tRNA-Leu [K14228]
* TBXG_005031: tRNA-Leu [K14228]
* TBXG_005021: tRNA-Lys [K14229]
* TBXG_005010: tRNA-Lys [K14229]
* TBXG_005007: tRNA-Met [K14230]
* TBXG_005038: tRNA-Met [K14230]
* TBXG_005027: tRNA-Met [K14230]
* TBXG_005013: tRNA-Phe [K14231]
* TBXG_005025: tRNA-Pro [K14232]
* TBXG_005030: tRNA-Pro [K14232]
* TBXG_005040: tRNA-Pro [K14232]
* TBXG_005045: tRNA-Ser [K14233]
* TBXG_005041: tRNA-Ser [K14233]
* TBXG_005042: tRNA-Ser [K14233]
* TBXG_005044: tRNA-Ser [K14233]
* TBXG_005006: tRNA-Thr [K14234]
* TBXG_005009: tRNA-Thr [K14234]
* TBXG_005039: tRNA-Thr [K14234]
* TBXG_005008: tRNA-Trp [K14235]
* TBXG_005005: tRNA-Tyr [K14236]
* TBXG_005020: tRNA-Val [K14237]
* TBXG_005017: tRNA-Val [K14237]
* TBXG_005028: tRNA-Val [K14237]
